Butanoate metabolism in Methanobrevibacter smithii 2 (metagenomic species pangenome msp_0924)
Subsystem of Gut microbiome atlas model msp_0924, a genome-scale metabolic model of Methanobrevibacter smithii 2 (metagenomic species pangenome msp_0924). It holds 3 reactions.
The model file names no subsystems; reactions are grouped by the subsystem or pathway that their identifiers have in BiGG, VMH, KEGG or MetaCyc, so a group may be only a fragment of its pathway.

- Phosphate + H+ + Butyryl-CoA <=> CoA + Butanoylphosphate in the cytosol. Butanoyl-CoA:orthophosphate butanoyltransferase (EC 2.3.1.19), no gene assigned.
- H2O + Glutaconyl-1-CoA <=> 2-Hydroxyglutaryl-CoA in the cytosol. rxn02768 (EC 4.2.1.-), no gene assigned.
- Acetyl-CoA + 2-Hydroxyglutarate <=> Acetate + 2-Hydroxyglutaryl-CoA in the cytosol. (E)-Glutaconate CoA-transferase (EC 2.8.3.12), no gene assigned.